A KEGG organism pathway
Organism: Methylobacterium sp. AMS5 (Prokaryotes > Bacteria > Alphaproteobacteria > Methylobacterium)
The steps and any description are KEGG's general ones. This genome's genes are matched to them by orthology.

Genes
* Y590_01725: arginase [K01476; EC 3.5.3.1]
* Y590_03965: amino acid decarboxylase [K01581; EC 4.1.1.17]
* Y590_09755: ornithine decarboxylase [K01581; EC 4.1.1.17]
* Y590_12135: ubiquinol-cytochrome [K00411; EC 7.1.1.8]

This pathway is Efferocytosis - Methylobacterium sp. AMS5.
KEGG pathway meta04148
Class: Cellular Processes > Transport and catabolism
